A KEGG organism pathway
Organism: Helicobacter pylori Rif2 (Prokaryotes > Bacteria > Campylobacterota > Helicobacter)
The steps and any description are KEGG's general ones. This genome's genes are matched to them by orthology.
Only part of this genome's gene assignments is listed here.

Reaction sequence 1 (genes listed for only part of it)
Step 1: L-Aspartate => Iminoaspartate. Reaction R00481 or R07410 or R07407.
Step 2: Iminoaspartate => Quinolinate. Quinolinate + 2 H2O + Orthophosphate <=> Iminoaspartate + Glycerone phosphate (R04292, EC 2.5.1.72). Catalysed by quinolinate synthase: C730_07010.
Step 3: Quinolinate => Nicotinate D-ribonucleotide. Nicotinate D-ribonucleotide + Diphosphate + CO2 <=> Quinolinate + 5-Phospho-alpha-D-ribose 1-diphosphate (R03348, EC 2.4.2.19). Catalysed by nicotinate-nucleotide pyrophosphorylase (carboxylating): C730_07005.
Step 4: Nicotinate D-ribonucleotide <=> Deamino-NAD+. ATP + Nicotinate D-ribonucleotide <=> Diphosphate + Deamino-NAD+ (R03005, EC 2.7.7.18). Catalysed by nicotinate-nucleotide adenylyltransferase: C730_06910.
Step 5: Deamino-NAD+ => NAD+. ATP + Deamino-NAD+ + Ammonia <=> AMP + Diphosphate + NAD+ (R00189, EC 6.3.1.5). Catalysed by NAD+ synthase: C730_01665.

Further reactions
- Nicotinate D-ribonucleotide => Nicotinate D-ribonucleoside. Nicotinate D-ribonucleotide + H2O <=> Nicotinate D-ribonucleoside + Orthophosphate (R03346, EC 3.1.3.5). Catalysed by 5'/3'-nucleotidase: surE (C730_04790).
- Nicotinate D-ribonucleoside <=> Nicotinate. Nicotinate D-ribonucleoside + Orthophosphate <=> Nicotinate + alpha-D-Ribose 1-phosphate + H+ (R02295, EC 2.4.2.1). Catalysed by purine-nucleoside phosphorylase: C730_06095.
- Nicotinamide D-ribonucleotide <=> NAD+. ATP + Nicotinamide D-ribonucleotide <=> Diphosphate + NAD+ (R00137, EC 2.7.7.18). Catalysed by nicotinate-nucleotide adenylyltransferase: C730_06910.
- NAD+ => NADP+. ATP + NAD+ <=> ADP + NADP+ (R00104, EC 2.7.1.23). Catalysed by NAD+ kinase: C730_07210.
- NAD+ => Nicotinamide. NAD+ + Histone N6-acetyl-L-lysine + H2O <=> Nicotinamide + Histone-L-lysine + O-Acetyl-ADP-ribose + H+ (R10633, EC 2.3.1.286). Catalysed by NAD-dependent protein deacetylase/lipoamidase: C730_06520.
- NAD+ => Nicotinamide. NAD+ + Protein N6-acetyl-L-lysine + H2O <=> Nicotinamide + Protein lysine + O-Acetyl-ADP-ribose + H+ (R10634, EC 2.3.1.286). Catalysed by NAD-dependent protein deacetylase/lipoamidase: C730_06520.
- Nicotinamide D-ribonucleotide => Nicotinamide-beta-riboside. Nicotinamide D-ribonucleotide + H2O <=> Nicotinamide-beta-riboside + Orthophosphate (R02323, EC 3.1.3.5). Catalysed by 5'/3'-nucleotidase: surE.
- Nicotinamide-beta-riboside <=> Nicotinamide. Nicotinamide-beta-riboside + Orthophosphate <=> Nicotinamide + alpha-D-Ribose 1-phosphate (R02294, EC 2.4.2.1). Catalysed by purine-nucleoside phosphorylase: C730_06095.

The pathway described above: Nicotinate and nicotinamide metabolism - Helicobacter pylori Rif2
KEGG pathway hei00760
Class: Metabolism > Metabolism of cofactors and vitamins
